Pathway: Metabolic pathways - Acidovorax sp. KKS102 (part 3 of 9)
KEGG pathway ack01100
Organism: Acidovorax sp. KKS102 (Prokaryotes > Bacteria > Betaproteobacteria > Acidovorax)
Projected from a reference pathway through KEGG orthologs, so not all of it need apply to this organism.

Glyoxylate cycle (module M00012, complete in this genome)
(4) Isocitrate <=> Glyoxylate. Isocitrate <=> Succinate + Glyoxylate (R00479, EC 4.1.3.1). Catalysed by isocitrate/methylisocitrate lyase: C380_14220.
(5) Acetyl-CoA + Glyoxylate <=> (S)-Malate. (S)-Malate + CoA <=> Acetyl-CoA + H2O + Glyoxylate (R00472, EC 2.3.3.9). Catalysed by malate synthase: C380_22345.
(6) (S)-Malate <=> Oxaloacetate. Reaction R00342 (C380_16910), as in step 10 of module M00009.

Threonine biosynthesis, aspartate => homoserine => threonine (module M00018, complete in this genome)
(1) L-Aspartate <=> 4-Phospho-L-aspartate. Reaction R00480 (C380_11430), as in step 1 of module M00016.
(2) 4-Phospho-L-aspartate <=> L-Aspartate 4-semialdehyde. Reaction R02291 (C380_07445), as in step 2 of module M00016.
(3) L-Aspartate 4-semialdehyde <=> L-Homoserine. L-Homoserine + NAD+ <=> L-Aspartate 4-semialdehyde + NADH + H+ (R01773, EC 1.1.1.3). Catalysed by homoserine dehydrogenase: C380_00085, C380_07550. Alternatively: L-Homoserine + NADP+ <=> L-Aspartate 4-semialdehyde + NADPH + H+ (R01775, EC 1.1.1.3). Catalysed by homoserine dehydrogenase: C380_00085, C380_07550.
(4) L-Homoserine <=> O-Phospho-L-homoserine. ATP + L-Homoserine <=> ADP + O-Phospho-L-homoserine (R01771, EC 2.7.1.39). Catalysed by homoserine kinase type II: C380_06870.
(5) O-Phospho-L-homoserine <=> L-Threonine. O-Phospho-L-homoserine + H2O <=> L-Threonine + Orthophosphate (R01466, EC 4.2.3.1). Catalysed by threonine synthase: C380_07560.

Galactonate degradation, De Ley-Doudoroff pathway, galactonate => glycerate-3P (module M00552, complete in this genome)
(1) D-Galactonate <=> 2-Dehydro-3-deoxy-D-galactonate. D-Galactonate <=> 2-Dehydro-3-deoxy-D-galactonate + H2O (R03033, EC 4.2.1.6). Catalysed by galactonate dehydratase: C380_10435.
(2) 2-Dehydro-3-deoxy-D-galactonate <=> 2-Dehydro-3-deoxy-6-phospho-D-galactonate. ATP + 2-Dehydro-3-deoxy-D-galactonate <=> ADP + 2-Dehydro-3-deoxy-6-phospho-D-galactonate (R03387, EC 2.7.1.58). Catalysed by 2-dehydro-3-deoxygalactonokinase: C380_10445.
(3) 2-Dehydro-3-deoxy-6-phospho-D-galactonate <=> D-Glyceraldehyde 3-phosphate. 2-Dehydro-3-deoxy-6-phospho-D-galactonate <=> Pyruvate + D-Glyceraldehyde 3-phosphate (R01064, EC 4.1.2.21). Catalysed by 2-dehydro-3-deoxyphosphogalactonate aldolase: C380_10440.
(4) D-Glyceraldehyde 3-phosphate <=> 3-Phospho-D-glyceroyl phosphate. Reaction R01061 (C380_22655, C380_06000), as in step 6 of module M00001. Alternatively: Reaction R01063 (C380_06000), as in step 6 of module M00001.
(5) 3-Phospho-D-glyceroyl phosphate <=> 3-Phospho-D-glycerate. Reaction R01512 (C380_22990), as in step 7 of module M00001.

Pyrimidine deoxyribonucleotide biosynthesis, UDP => dTTP (module M00938, complete in this genome)
(1) UDP <=> dUDP. Reaction R02018 (C380_02370, C380_19835, C380_19840), as in step 7 of module M00053.
(2) dUDP <=> dUTP. Reaction R02331 (ndk), as in step 8 of module M00053.
(3) dUTP <=> dUMP. dUTP + H2O <=> dUMP + Diphosphate (R02100, EC 3.6.1.23). Catalysed by dUTP diphosphatase: dut (C380_07965).
(4) dUMP <=> dTMP. dUMP + 5,10-Methylenetetrahydrofolate <=> Dihydrofolate + dTMP (R02101, EC 2.1.1.45). Catalysed by thymidylate synthase: thyA (C380_08905).
(5) dTMP <=> dTDP. ATP + dTMP <=> ADP + dTDP (R02094, EC 2.7.4.9). Catalysed by dTMP kinase: C380_10685.
(6) dTDP <=> dTTP. ATP + dTDP <=> ADP + dTTP (R02093, EC 2.7.4.6). Catalysed by nucleoside-diphosphate kinase: ndk.

Adenine ribonucleotide degradation, AMP => Urate (module M00958, complete in this genome)
(1) AMP <=> IMP. Reaction R00181. No gene is listed for this step.
(2) IMP <=> Inosine. IMP + H2O <=> Inosine + Orthophosphate (R01126, EC 3.1.3.5). Catalysed by 5'-nucleotidase: C380_09030, C380_20005; 5'/3'-nucleotidase: surE (C380_08340).
(3) From the substrate of step 1: AMP <=> Adenosine. AMP + H2O <=> Adenosine + Orthophosphate (R00183, EC 3.1.3.5). Catalysed by 5'-nucleotidase: C380_09030, C380_20005; 5'/3'-nucleotidase: surE.
(4) Adenosine <=> Inosine. Adenosine + H2O <=> Inosine + Ammonia (R01560, EC 3.5.4.4). Catalysed by purine-nucleoside/S-methyl-5'-thioadenosine phosphorylase / adenosine deaminase: C380_12300.
(5) Inosine <=> Hypoxanthine. Inosine + Orthophosphate <=> Hypoxanthine + alpha-D-Ribose 1-phosphate (R01863, EC 2.4.2.1). Catalysed by purine-nucleoside/S-methyl-5'-thioadenosine phosphorylase / adenosine deaminase: C380_12300; purine/pyrimidine-nucleoside phosphorylase: C380_13795.
(6) Hypoxanthine <=> Xanthine. Hypoxanthine + NAD+ + H2O <=> Xanthine + NADH + H+ (R01768, EC 1.17.1.4). Catalysed by xanthine dehydrogenase small subunit: C380_05435; xanthine dehydrogenase large subunit: C380_05430.
(7) Xanthine <=> Urate. Xanthine + NAD+ + H2O <=> Urate + NADH + H+ (R02103, EC 1.17.1.4). Catalysed by xanthine dehydrogenase small subunit: C380_05435; xanthine dehydrogenase large subunit: C380_05430.

Guanine ribonucleotide biosynthesis, IMP => GDP,GTP (module M00050, complete in this genome)
(1) IMP <=> Xanthosine 5'-phosphate. IMP + NAD+ + H2O <=> Xanthosine 5'-phosphate + NADH + H+ (R01130, EC 1.1.1.205). Catalysed by IMP dehydrogenase: C380_14665.
(2) Xanthosine 5'-phosphate <=> GMP. ATP + Xanthosine 5'-phosphate + Ammonia <=> AMP + Diphosphate + GMP (R01230, EC 6.3.5.2). Catalysed by GMP synthase (glutamine-hydrolysing): guaA (C380_14650). Alternatively: ATP + Xanthosine 5'-phosphate + L-Glutamine + H2O <=> AMP + Diphosphate + GMP + L-Glutamate (R01231, EC 6.3.5.2). Catalysed by GMP synthase (glutamine-hydrolysing): guaA.
(3) GMP <=> GDP. ATP + GMP <=> ADP + GDP (R00332, EC 2.7.4.8). Catalysed by guanylate kinase: gmk (C380_04945).
(4) GDP <=> GTP. ATP + GDP <=> ADP + GTP (R00330, EC 2.7.4.6). Catalysed by nucleoside-diphosphate kinase: ndk.

Pyrimidine ribonucleotide biosynthesis, UMP => UDP/UTP,CDP/CTP (module M00052, complete in this genome)
(1) UMP <=> UDP. ATP + UMP <=> ADP + UDP (R00158, EC 2.7.4.22). Catalysed by uridylate kinase: pyrH (C380_09110).
(2) UDP <=> UTP. ATP + UDP <=> ADP + UTP (R00156, EC 2.7.4.6). Catalysed by nucleoside-diphosphate kinase: ndk.
(3) UTP <=> CTP. ATP + UTP + Ammonia <=> ADP + Orthophosphate + CTP (R00571, EC 6.3.4.2). Catalysed by CTP synthase: pyrG (C380_07950). Alternatively: ATP + UTP + L-Glutamine + H2O <=> ADP + Orthophosphate + CTP + L-Glutamate (R00573, EC 6.3.4.2). Catalysed by CTP synthase: pyrG.
(4) CTP <=> CDP. ATP + CDP <=> ADP + CTP (R00570, EC 2.7.4.6). Catalysed by nucleoside-diphosphate kinase: ndk.

Histidine degradation, histidine => N-formiminoglutamate => glutamate (module M00045, complete in this genome)
(1) L-Histidine <=> Urocanate. L-Histidine <=> Urocanate + Ammonia (R01168, EC 4.3.1.3). Catalysed by histidine ammonia-lyase: C380_13530.
(2) Urocanate <=> 4-Imidazolone-5-propanoate. 4-Imidazolone-5-propanoate <=> Urocanate + H2O (R02914, EC 4.2.1.49). Catalysed by urocanate hydratase: C380_13525.
(3) 4-Imidazolone-5-propanoate <=> N-Formimino-L-glutamate. 4-Imidazolone-5-propanoate + H2O <=> N-Formimino-L-glutamate (R02288, EC 3.5.2.7). Catalysed by imidazolonepropionase: C380_13510.
(4) N-Formimino-L-glutamate <=> N-Formyl-L-glutamate. N-Formimino-L-glutamate + H2O <=> N-Formyl-L-glutamate + Ammonia (R02286, EC 3.5.3.13). Catalysed by formimidoylglutamate deiminase: C380_13505.
(5) N-Formyl-L-glutamate <=> L-Glutamate. N-Formyl-L-glutamate + H2O <=> Formate + L-Glutamate (R00525, EC 3.5.1.68). Catalysed by N-formylglutamate deformylase: C380_13500.

Pantothenate biosynthesis, valine/L-aspartate => pantothenate (module M00119, complete in this genome)
(1) L-Valine <=> 3-Methyl-2-oxobutanoic acid. Reaction R01214 (C380_01505), as in step 5 of module M00019.
(2) 3-Methyl-2-oxobutanoic acid <=> 2-Dehydropantoate. 5,10-Methylenetetrahydrofolate + 3-Methyl-2-oxobutanoic acid + H2O <=> Tetrahydrofolate + 2-Dehydropantoate (R01226, EC 2.1.2.11). Catalysed by 3-methyl-2-oxobutanoate hydroxymethyltransferase: panB (C380_19020).
(3) 2-Dehydropantoate <=> (R)-Pantoate. (R)-Pantoate + NADP+ <=> 2-Dehydropantoate + NADPH + H+ (R02472, EC 1.1.1.169). Catalysed by 2-dehydropantoate 2-reductase: C380_01485, C380_12480, C380_19470, C380_23550.
(4) New starting compound: L-Aspartate <=> beta-Alanine. L-Aspartate <=> beta-Alanine + CO2 (R00489, EC 4.1.1.11). Catalysed by aspartate 1-decarboxylase: C380_18965.
(5) (R)-Pantoate + beta-Alanine <=> Pantothenate. ATP + (R)-Pantoate + beta-Alanine <=> AMP + Diphosphate + Pantothenate (R02473, EC 6.3.2.1). Catalysed by pantoate--beta-alanine ligase: C380_19025.

Pentose phosphate pathway, non-oxidative phase, fructose-6P => ribose-5P (module M00007, complete in this genome)
(1) D-Fructose 6-phosphate + D-Glyceraldehyde 3-phosphate <=> D-Erythrose 4-phosphate + D-Xylulose 5-phosphate (R01067, EC 2.2.1.1). Catalysed by transketolase: C380_22650.
(2) D-Erythrose 4-phosphate + D-Fructose 6-phosphate <=> Sedoheptulose 7-phosphate + D-Glyceraldehyde 3-phosphate. Sedoheptulose 7-phosphate + D-Glyceraldehyde 3-phosphate <=> D-Erythrose 4-phosphate + D-Fructose 6-phosphate (R08575, EC 2.2.1.2). Catalysed by transaldolase: C380_04015.
(3) Sedoheptulose 7-phosphate + D-Glyceraldehyde 3-phosphate <=> D-Ribose 5-phosphate + D-Xylulose 5-phosphate (R01641, EC 2.2.1.1). Catalysed by transketolase: C380_22650.
(4) D-Xylulose 5-phosphate <=> D-Ribulose 5-phosphate. D-Ribulose 5-phosphate <=> D-Xylulose 5-phosphate (R01529, EC 5.1.3.1). Catalysed by ribulose-phosphate 3-epimerase: C380_22135.
(5) D-Ribulose 5-phosphate <=> D-Ribose 5-phosphate. D-Ribose 5-phosphate <=> D-Ribulose 5-phosphate (R01056, EC 5.3.1.6). Catalysed by ribose 5-phosphate isomerase A: C380_11380.

Coenzyme A biosynthesis, pantothenate => CoA (module M00120, complete in this genome)
(1) Pantothenate <=> D-4'-Phosphopantothenate. ATP + Pantothenate <=> ADP + D-4'-Phosphopantothenate (R03018, EC 2.7.1.33). Catalysed by type III pantothenate kinase: C380_03050.
(2) D-4'-Phosphopantothenate <=> (R)-4'-Phosphopantothenoyl-L-cysteine. CTP + D-4'-Phosphopantothenate + L-Cysteine <=> CMP + Diphosphate + (R)-4'-Phosphopantothenoyl-L-cysteine (R04231, EC 6.3.2.5). Catalysed by phosphopantothenoylcysteine decarboxylase / phosphopantothenate---cysteine ligase: C380_07955.
(3) (R)-4'-Phosphopantothenoyl-L-cysteine <=> Pantetheine 4'-phosphate. (R)-4'-Phosphopantothenoyl-L-cysteine <=> Pantetheine 4'-phosphate + CO2 (R03269, EC 4.1.1.36). Catalysed by phosphopantothenoylcysteine decarboxylase / phosphopantothenate---cysteine ligase: C380_07955.
(4) Pantetheine 4'-phosphate <=> Dephospho-CoA. ATP + Pantetheine 4'-phosphate <=> Diphosphate + Dephospho-CoA (R03035, EC 2.7.7.3). Catalysed by pantetheine-phosphate adenylyltransferase: coaD (C380_19150).
(5) Dephospho-CoA <=> CoA. ATP + Dephospho-CoA <=> ADP + CoA (R00130, EC 2.7.1.24). Catalysed by dephospho-CoA kinase: coaE (C380_04565).

Biotin biosynthesis, pimeloyl-ACP/CoA => biotin (module M00123, complete in this genome)
(1) Pimeloyl-[acyl-carrier protein] <=> 8-Amino-7-oxononanoate. Pimeloyl-[acyl-carrier protein] + L-Alanine <=> 8-Amino-7-oxononanoate + Acyl-carrier protein + CO2 (R10124, EC 2.3.1.47). Catalysed by 8-amino-7-oxononanoate synthase: C380_18980.
(2) New starting compound: Pimeloyl-CoA <=> 8-Amino-7-oxononanoate. Pimeloyl-CoA + L-Alanine <=> 8-Amino-7-oxononanoate + CoA + CO2 (R03210, EC 2.3.1.47). Catalysed by 8-amino-7-oxononanoate synthase: C380_18980.
(3) 8-Amino-7-oxononanoate <=> 7,8-Diaminononanoate. S-Adenosyl-L-methionine + 8-Amino-7-oxononanoate <=> S-Adenosyl-4-methylthio-2-oxobutanoate + 7,8-Diaminononanoate (R03231, EC 2.6.1.62). Catalysed by adenosylmethionine---8-amino-7-oxononanoate aminotransferase: C380_18970.
(4) 7,8-Diaminononanoate <=> Dethiobiotin. ATP + 7,8-Diaminononanoate + CO2 <=> ADP + Orthophosphate + Dethiobiotin (R03182, EC 6.3.3.3). Catalysed by dethiobiotin synthetase: C380_18975.
(5) Dethiobiotin <=> Biotin. Dethiobiotin + Sulfur donor + 2 S-Adenosyl-L-methionine + 2 e- + 2 H+ <=> Biotin + 2 L-Methionine + 2 5'-Deoxyadenosine (R01078, EC 2.8.1.6). Catalysed by biotin synthase: C380_12060.

Molybdenum cofactor biosynthesis, GTP => molybdenum cofactor (module M00880, complete in this genome)
(1) GTP <=> (8S)-3',8-Cyclo-7,8-dihydroguanosine 5'-triphosphate. GTP + S-Adenosyl-L-methionine + Reduced acceptor <=> (8S)-3',8-Cyclo-7,8-dihydroguanosine 5'-triphosphate + 5'-Deoxyadenosine + L-Methionine + Acceptor (R09394, EC 4.1.99.22). Catalysed by GTP 3',8-cyclase: moaA (C380_09430).
(2) (8S)-3',8-Cyclo-7,8-dihydroguanosine 5'-triphosphate <=> Precursor Z. (8S)-3',8-Cyclo-7,8-dihydroguanosine 5'-triphosphate + H2O <=> Precursor Z + Diphosphate (R11372, EC 4.6.1.17). Catalysed by cyclic pyranopterin monophosphate synthase: C380_23250.
(3) Precursor Z <=> Molybdopterin. Precursor Z + 2 Thiocarboxy-[sulfur-carrier protein] <=> Molybdopterin + 2 Sulfur-carrier protein (R09395, EC 2.8.1.12). Catalysed by molybdopterin synthase catalytic subunit: C380_07600.
(4) Molybdopterin <=> Adenylated molybdopterin. ATP + Molybdopterin <=> Diphosphate + Adenylated molybdopterin (R09726, EC 2.7.7.75). Catalysed by molybdopterin adenylyltransferase: C380_17610.
(5) Adenylated molybdopterin <=> Molybdoenzyme molybdenum cofactor. Adenylated molybdopterin + Molybdate <=> Molybdoenzyme molybdenum cofactor + AMP + H2O (R09735, EC 2.10.1.1). Catalysed by molybdopterin molybdotransferase: C380_07570, C380_09415.

UDP-ManNAc3NAcA biosynthesis, UDP-GlcNAc => UDP-ManNAc3NAcA (module M01035, complete in this genome)
(1) UDP-N-acetyl-alpha-D-glucosamine <=> UDP-N-acetyl-2-amino-2-deoxy-D-glucuronate. UDP-N-acetyl-alpha-D-glucosamine + 2 NAD+ + H2O <=> UDP-N-acetyl-2-amino-2-deoxy-D-glucuronate + 2 NADH + 2 H+ (R00421, EC 1.1.1.136). Catalysed by UDP-N-acetyl-D-glucosamine/UDP-N-acetyl-D-galactosamine dehydrogenase: C380_07390.
(2) UDP-N-acetyl-2-amino-2-deoxy-D-glucuronate <=> UDP-2-acetamido-2-deoxy-alpha-D-ribo-hex-3-uluronate. UDP-N-acetyl-2-amino-2-deoxy-D-glucuronate + NAD+ <=> UDP-2-acetamido-2-deoxy-alpha-D-ribo-hex-3-uluronate + NADH + H+ (R10140, EC 1.1.1.335). Catalysed by UDP-N-acetyl-2-amino-2-deoxyglucuronate dehydrogenase: C380_07385.
(3) UDP-2-acetamido-2-deoxy-alpha-D-ribo-hex-3-uluronate <=> UDP-2-acetamido-3-amino-2,3-dideoxy-alpha-D-glucuronate. UDP-2-acetamido-2-deoxy-alpha-D-ribo-hex-3-uluronate + L-Glutamate <=> UDP-2-acetamido-3-amino-2,3-dideoxy-alpha-D-glucuronate + 2-Oxoglutarate (R10141, EC 2.6.1.98). Catalysed by UDP-2-acetamido-2-deoxy-ribo-hexuluronate aminotransferase: C380_07375.
(4) UDP-2-acetamido-3-amino-2,3-dideoxy-alpha-D-glucuronate <=> UDP-2,3-diacetamido-2,3-dideoxy-alpha-D-glucuronate. Acetyl-CoA + UDP-2-acetamido-3-amino-2,3-dideoxy-alpha-D-glucuronate <=> CoA + UDP-2,3-diacetamido-2,3-dideoxy-alpha-D-glucuronate (R10100, EC 2.3.1.201). Catalysed by UDP-2-acetamido-3-amino-2,3-dideoxy-glucuronate N-acetyltransferase: C380_07380.
(5) UDP-2,3-diacetamido-2,3-dideoxy-alpha-D-glucuronate <=> UDP-2,3-diacetamido-2,3-dideoxy-alpha-D-mannuronate (R09600, EC 5.1.3.23). Catalysed by UDP-GlcNAc3NAcA epimerase: C380_07320.

Adenine ribonucleotide biosynthesis, IMP => ADP,ATP (module M00049, complete in this genome)
(1) IMP <=> N6-(1,2-Dicarboxyethyl)-AMP. GTP + IMP + L-Aspartate <=> GDP + Orthophosphate + N6-(1,2-Dicarboxyethyl)-AMP (R01135, EC 6.3.4.4). Catalysed by adenylosuccinate synthase: C380_08450.
(2) N6-(1,2-Dicarboxyethyl)-AMP <=> AMP. N6-(1,2-Dicarboxyethyl)-AMP <=> Fumarate + AMP (R01083, EC 4.3.2.2). Catalysed by adenylosuccinate lyase: C380_23210.
(3) AMP <=> ADP. ATP + AMP <=> 2 ADP (R00127, EC 2.7.4.3). Catalysed by adenylate kinase: adk (C380_12660).
(4) ADP <=> ATP. ATP + NDP <=> ADP + Nucleoside triphosphate (R00331, EC 2.7.4.6). Catalysed by nucleoside-diphosphate kinase: ndk.

CMP-KDO biosynthesis, ribulose-5P => CMP-KDO (module M00063, complete in this genome)
(1) D-Ribulose 5-phosphate <=> D-Arabinose 5-phosphate. D-Arabinose 5-phosphate <=> D-Ribulose 5-phosphate (R01530, EC 5.3.1.13). Catalysed by arabinose-5-phosphate isomerase: C380_23850.
(2) D-Arabinose 5-phosphate <=> 3-Deoxy-D-manno-octulosonate 8-phosphate. 3-Deoxy-D-manno-octulosonate 8-phosphate + Orthophosphate <=> Phosphoenolpyruvate + D-Arabinose 5-phosphate + H2O (R03254, EC 2.5.1.55). Catalysed by 2-dehydro-3-deoxyphosphooctonate aldolase (KDO 8-P synthase): C380_07945.
(3) 3-Deoxy-D-manno-octulosonate 8-phosphate <=> 3-Deoxy-D-manno-octulosonate. 3-Deoxy-D-manno-octulosonate 8-phosphate + H2O <=> 3-Deoxy-D-manno-octulosonate + Orthophosphate (R03350, EC 3.1.3.45). Catalysed by 3-deoxy-D-manno-octulosonate 8-phosphate phosphatase (KDO 8-P phosphatase): C380_23845.
(4) 3-Deoxy-D-manno-octulosonate <=> CMP-3-deoxy-D-manno-octulosonate. CTP + 3-Deoxy-D-manno-octulosonate <=> Diphosphate + CMP-3-deoxy-D-manno-octulosonate (R03351, EC 2.7.7.38). Catalysed by 3-deoxy-manno-octulosonate cytidylyltransferase (CMP-KDO synthetase): C380_12655.

Entner-Doudoroff pathway, glucose-6P => glyceraldehyde-3P + pyruvate (module M00008, complete in this genome)
(1) beta-D-Glucose 6-phosphate <=> D-Glucono-1,5-lactone 6-phosphate. beta-D-Glucose 6-phosphate + NADP+ <=> D-Glucono-1,5-lactone 6-phosphate + NADPH + H+ (R02736, EC 1.1.1.363, 1.1.1.49). Catalysed by glucose-6-phosphate 1-dehydrogenase: C380_04065.
(2) D-Glucono-1,5-lactone 6-phosphate <=> 6-Phospho-D-gluconate. D-Glucono-1,5-lactone 6-phosphate + H2O <=> 6-Phospho-D-gluconate (R02035, EC 3.1.1.31). Catalysed by 6-phosphogluconolactonase: C380_12430.
(3) 6-Phospho-D-gluconate <=> 2-Dehydro-3-deoxy-6-phospho-D-gluconate. 6-Phospho-D-gluconate <=> 2-Dehydro-3-deoxy-6-phospho-D-gluconate + H2O (R02036, EC 4.2.1.12). Catalysed by phosphogluconate dehydratase: C380_04090.
(4) 2-Dehydro-3-deoxy-6-phospho-D-gluconate <=> D-Glyceraldehyde 3-phosphate + Pyruvate (R05605, EC 4.1.2.14). Catalysed by 2-dehydro-3-deoxyphosphogluconate aldolase / (4S)-4-hydroxy-2-oxoglutarate aldolase: C380_04095.

Leucine biosynthesis, 2-oxoisovalerate => 2-oxoisocaproate (module M00432, complete in this genome)
(1) 3-Methyl-2-oxobutanoic acid + Acetyl-CoA <=> alpha-Isopropylmalate. alpha-Isopropylmalate + CoA <=> Acetyl-CoA + 3-Methyl-2-oxobutanoic acid + H2O (R01213, EC 2.3.3.13). Catalysed by 2-isopropylmalate synthase: C380_00230, C380_09685.
(2) alpha-Isopropylmalate => (2R,3S)-3-Isopropylmalate. alpha-Isopropylmalate <=> 2-Isopropylmaleate + H2O (R03968, EC 4.2.1.33). Catalysed by 3-isopropylmalate/(R)-2-methylmalate dehydratase large subunit: C380_07465, C380_11770, C380_14835, C380_19400; 3-isopropylmalate/(R)-2-methylmalate dehydratase small subunit: leuD (C380_07455), C380_11775, C380_14830, C380_19395. Then: (2R,3S)-3-Isopropylmalate <=> 2-Isopropylmaleate + H2O (R04001, EC 4.2.1.33). Catalysed by 3-isopropylmalate/(R)-2-methylmalate dehydratase large subunit: C380_07465, C380_11770, C380_14835, C380_19400; 3-isopropylmalate/(R)-2-methylmalate dehydratase small subunit: leuD, C380_11775, C380_14830, C380_19395.
(3) (2R,3S)-3-Isopropylmalate <=> 4-Methyl-2-oxopentanoate. (2R,3S)-3-Isopropylmalate + NAD+ <=> (2S)-2-Isopropyl-3-oxosuccinate + NADH + H+ (R04426, EC 1.1.1.85). Catalysed by 3-isopropylmalate dehydrogenase: C380_07450. Then: 4-Methyl-2-oxopentanoate + CO2 <=> (2S)-2-Isopropyl-3-oxosuccinate (R01652). Non-enzymatic.

Fatty acid biosynthesis, initiation (module M00082, complete in this genome)
(1) Acetyl-CoA <=> Malonyl-CoA. ATP + Acetyl-CoA + HCO3- <=> ADP + Orthophosphate + Malonyl-CoA (R00742, EC 6.4.1.2). Catalysed by acetyl-CoA carboxylase, biotin carboxylase subunit: C380_19865; acetyl-CoA carboxylase carboxyl transferase subunit alpha: C380_16460; acetyl-CoA carboxylase carboxyl transferase subunit beta: C380_07415; acetyl-CoA carboxylase biotin carboxyl carrier protein: C380_19870.
(2) Malonyl-CoA <=> Malonyl-[acyl-carrier protein]. Malonyl-CoA + Acyl-carrier protein <=> CoA + Malonyl-[acyl-carrier protein] (R01626, EC 2.3.1.39). Catalysed by [acyl-carrier-protein] S-malonyltransferase: C380_07195.
(3) From the substrate of step 1: Acetyl-CoA <=> Acetyl-[acyl-carrier protein]. Reaction R01624. No gene is listed for this step.
(4) Acetyl-[acyl-carrier protein] + Malonyl-[acyl-carrier protein] <=> Acetoacetyl-[acp]. Reaction R04355 (C380_03000, C380_07210, C380_20265), as in step 1 of module M00083.
* Alternative to steps 3-4: Acetyl-CoA + Malonyl-[acyl-carrier protein] <=> Acetoacetyl-[acp]. Acetyl-CoA + Malonyl-[acyl-carrier protein] <=> Acetoacetyl-[acp] + CoA + CO2 (R10707, EC 2.3.1.180). Catalysed by 3-oxoacyl-[acyl-carrier-protein] synthase III: C380_07190.

dTDP-L-Rha biosynthesis, Glc-1P => dTDP-L-Rha (module M00793, complete in this genome)
(1) D-Glucose 1-phosphate <=> dTDP-glucose. dTTP + D-Glucose 1-phosphate <=> Diphosphate + dTDP-glucose (R02328, EC 2.7.7.24). Catalysed by glucose-1-phosphate thymidylyltransferase: C380_03085.
(2) dTDP-glucose <=> dTDP-4-oxo-6-deoxy-D-glucose. dTDP-glucose <=> dTDP-4-oxo-6-deoxy-D-glucose + H2O (R06513, EC 4.2.1.46). Catalysed by dTDP-glucose 4,6-dehydratase: C380_03075.
(3) dTDP-4-oxo-6-deoxy-D-glucose <=> dTDP-4-dehydro-beta-L-rhamnose (R06514, EC 5.1.3.13). Catalysed by dTDP-4-dehydrorhamnose 3,5-epimerase: C380_03090.
(4) dTDP-4-dehydro-beta-L-rhamnose <=> dTDP-L-rhamnose. dTDP-L-rhamnose + NADP+ <=> dTDP-4-dehydro-beta-L-rhamnose + NADPH + H+ (R02777, EC 1.1.1.133). Catalysed by dTDP-4-dehydrorhamnose reductase: C380_03080.

Lipoic acid biosynthesis, plants and bacteria, octanoyl-ACP => dihydrolipoyl-E2/H (module M00881, complete in this genome)
(1) Octanoyl-[acp] <=> [Lipoyl-carrier protein E2]-N6-octanoyl-L-lysine. Octanoyl-[acp] + Lipoyl-carrier protein E2 <=> [Lipoyl-carrier protein E2]-N6-octanoyl-L-lysine + Acyl-carrier protein (R12427, EC 2.3.1.181). Catalysed by lipoyl(octanoyl) transferase: C380_01965.
(2) [Lipoyl-carrier protein E2]-N6-octanoyl-L-lysine <=> Enzyme N6-(dihydrolipoyl)lysine. [Lipoyl-carrier protein E2]-N6-octanoyl-L-lysine + [Fe-S] cluster scaffold protein carrying a [4Fe-4S]2+ cluster + 2 S-Adenosyl-L-methionine + 2 Reduced [2Fe-2S] ferredoxin + 8 H+ <=> Enzyme N6-(dihydrolipoyl)lysine + [Fe-S] cluster scaffold protein + 2 Hydrogen sulfide + 4 Fe2+ + 2 L-Methionine + 2 5'-Deoxyadenosine + 2 Oxidized [2Fe-2S] ferredoxin (R12423, EC 2.8.1.8). Catalysed by lipoyl synthase: C380_01960.
(3) From the substrate of step 1: Octanoyl-[acp] <=> [Glycine cleavage system H]-N6-octanoyl-L-lysine. Octanoyl-[acp] + Glycine cleavage system H <=> [Glycine cleavage system H]-N6-octanoyl-L-lysine + Acyl-carrier protein (R12428, EC 2.3.1.181). Catalysed by lipoyl(octanoyl) transferase: C380_01965.
(4) [Glycine cleavage system H]-N6-octanoyl-L-lysine <=> Dihydrolipoylprotein. [Glycine cleavage system H]-N6-octanoyl-L-lysine + [Fe-S] cluster scaffold protein carrying a [4Fe-4S]2+ cluster + 2 S-Adenosyl-L-methionine + 2 Reduced [2Fe-2S] ferredoxin + 8 H+ <=> Dihydrolipoylprotein + [Fe-S] cluster scaffold protein + 2 Hydrogen sulfide + 4 Fe2+ + 2 L-Methionine + 2 5'-Deoxyadenosine + 2 Oxidized [2Fe-2S] ferredoxin (R12424, EC 2.8.1.8). Catalysed by lipoyl synthase: C380_01960.

Hydroxyproline degradation, trans-4-hydroxy-L-proline => 2-oxoglutarate (module M00948, complete in this genome)
(1) Hydroxyproline <=> cis-4-Hydroxy-D-proline (R03296, EC 5.1.1.8). Catalysed by 4-hydroxyproline epimerase: C380_11045.
(2) cis-4-Hydroxy-D-proline <=> 1-Pyrroline-4-hydroxy-2-carboxylate. cis-4-Hydroxy-D-proline + Acceptor <=> 1-Pyrroline-4-hydroxy-2-carboxylate + Reduced acceptor (R11428, EC 1.5.99.-). Catalysed by D-hydroxyproline dehydrogenase subunit beta: C380_11040; D-hydroxyproline dehydrogenase subunit alpha: C380_11030; D-hydroxyproline dehydrogenase subunit gamma: C380_11035.
(3) 1-Pyrroline-4-hydroxy-2-carboxylate <=> 2,5-Dioxopentanoate. 1-Pyrroline-4-hydroxy-2-carboxylate + H2O <=> 2,5-Dioxopentanoate + Ammonia (R02280, EC 3.5.4.22). Catalysed by 1-pyrroline-4-hydroxy-2-carboxylate deaminase: C380_11050.
(4) 2,5-Dioxopentanoate <=> 2-Oxoglutarate. 2,5-Dioxopentanoate + NADP+ + H2O <=> 2-Oxoglutarate + NADPH + H+ (R00264, EC 1.2.1.26, 1.2.1.3). Catalysed by aldehyde dehydrogenase (NAD+): C380_09465; 2,5-dioxopentanoate dehydrogenase: C380_00975.

Guanine ribonucleotide degradation, GMP => Urate (module M00959, complete in this genome)
(1) GMP <=> Guanosine. GMP + H2O <=> Guanosine + Orthophosphate (R01227, EC 3.1.3.5). Catalysed by 5'-nucleotidase: C380_09030, C380_20005; 5'/3'-nucleotidase: surE.
(2) Guanosine <=> Guanine. Guanosine + Orthophosphate <=> Guanine + alpha-D-Ribose 1-phosphate (R02147, EC 2.4.2.1). Catalysed by purine-nucleoside/S-methyl-5'-thioadenosine phosphorylase / adenosine deaminase: C380_12300; purine/pyrimidine-nucleoside phosphorylase: C380_13795.
(3) Guanine <=> Xanthine. Guanine + H2O <=> Xanthine + Ammonia (R01676, EC 3.5.4.3). Catalysed by guanine deaminase: C380_05485.
(4) Xanthine <=> Urate. Reaction R02103 (C380_05435, C380_05430), as in step 7 of module M00958.

UDP-MurNAc biosynthesis, anhMurNAc => UDP-MurNAc (module M00996, complete in this genome)
(1) 1,6-Anhydro-N-acetyl-beta-muramate <=> N-Acetylmuramic acid 6-phosphate. ATP + 1,6-Anhydro-N-acetyl-beta-muramate + H2O <=> ADP + N-Acetylmuramic acid 6-phosphate (R12755, EC 2.7.1.170). Catalysed by anhydro-N-acetylmuramic acid kinase: anmK (C380_20300).
(2) N-Acetylmuramic acid 6-phosphate <=> N-Acetylmuramate. N-Acetylmuramic acid 6-phosphate + H2O <=> N-Acetylmuramate + Orthophosphate (R11785, EC 3.1.3.105). Catalysed by N-acetyl-D-muramate 6-phosphate phosphatase: C380_13575.
(3) N-Acetylmuramate <=> N-Acetylmuramic acid alpha-1-phosphate. N-Acetylmuramate + ATP <=> N-Acetylmuramic acid alpha-1-phosphate + ADP (R11024, EC 2.7.1.221). Catalysed by N-acetylmuramate 1-kinase: C380_23685.
(4) N-Acetylmuramic acid alpha-1-phosphate <=> UDP-N-acetylmuramate. N-Acetylmuramic acid alpha-1-phosphate + UTP <=> UDP-N-acetylmuramate + Diphosphate (R11025, EC 2.7.7.99). Catalysed by N-acetyl-alpha-D-muramate 1-phosphate uridylyltransferase: C380_22640.

Serine biosynthesis, glycerate-3P => serine (module M00020, complete in this genome)
(1) 3-Phospho-D-glycerate <=> 3-Phosphonooxypyruvate. 3-Phospho-D-glycerate + NAD+ <=> 3-Phosphonooxypyruvate + NADH + H+ (R01513, EC 1.1.1.95). Catalysed by D-3-phosphoglycerate dehydrogenase / 2-oxoglutarate reductase: C380_04695, C380_12685, C380_13060.
(2) 3-Phosphonooxypyruvate <=> O-Phospho-L-serine. O-Phospho-L-serine + 2-Oxoglutarate <=> 3-Phosphonooxypyruvate + L-Glutamate (R04173, EC 2.6.1.52). Catalysed by phosphoserine aminotransferase: C380_13595.
(3) O-Phospho-L-serine <=> L-Serine. O-Phospho-L-serine + H2O <=> L-Serine + Orthophosphate (R00582, EC 3.1.3.3). Catalysed by phosphoserine phosphatase: C380_15255.

Phenylalanine biosynthesis, chorismate => phenylpyruvate => phenylalanine (module M00024, complete in this genome)
(1) Chorismate <=> Prephenate (R01715, EC 5.4.99.5). Catalysed by chorismate mutase / prephenate dehydratase: C380_13600.
(2) Prephenate <=> Phenylpyruvate. Prephenate <=> Phenylpyruvate + H2O + CO2 (R01373, EC 4.2.1.51, 4.2.1.91). Catalysed by cyclohexadienyl dehydratase: C380_16615; chorismate mutase / prephenate dehydratase: C380_13600.
(3) Phenylpyruvate <=> L-Phenylalanine. L-Phenylalanine + 2-Oxoglutarate <=> Phenylpyruvate + L-Glutamate (R00694, EC 2.6.1.1, 2.6.1.57, 2.6.1.9). Catalysed by aspartate aminotransferase: C380_07090; histidinol-phosphate aminotransferase: C380_04415, C380_15460; aromatic-amino-acid transaminase: C380_11300.

Tyrosine biosynthesis, chorismate => HPP => tyrosine (module M00025, complete in this genome)
(1) Chorismate <=> Prephenate. Reaction R01715 (C380_13600), as in step 1 of module M00024.
(2) Prephenate <=> 3-(4-Hydroxyphenyl)pyruvate. Prephenate + NAD+ <=> 3-(4-Hydroxyphenyl)pyruvate + CO2 + NADH + H+ (R01728, EC 1.3.1.12). Catalysed by prephenate dehydrogenase: C380_13605.
(3) 3-(4-Hydroxyphenyl)pyruvate <=> L-Tyrosine. L-Tyrosine + 2-Oxoglutarate <=> 3-(4-Hydroxyphenyl)pyruvate + L-Glutamate (R00734, EC 2.6.1.1, 2.6.1.57, 2.6.1.9). Catalysed by aspartate aminotransferase: C380_07090; histidinol-phosphate aminotransferase: C380_04415, C380_15460; aromatic-amino-acid transaminase: C380_11300.

Proline biosynthesis, glutamate => proline (module M00015, complete in this genome)
(1) L-Glutamate <=> L-Glutamyl 5-phosphate. ATP + L-Glutamate <=> ADP + L-Glutamyl 5-phosphate (R00239, EC 2.7.2.11). Catalysed by glutamate 5-kinase: C380_04605.
(2) L-Glutamyl 5-phosphate <=> L-Glutamate 5-semialdehyde. L-Glutamate 5-semialdehyde + Orthophosphate + NADP+ <=> L-Glutamyl 5-phosphate + NADPH + H+ (R03313, EC 1.2.1.41). Catalysed by glutamate-5-semialdehyde dehydrogenase: proA (C380_22400).
(3) L-Glutamate 5-semialdehyde <=> (S)-1-Pyrroline-5-carboxylate. L-Glutamate 5-semialdehyde <=> (S)-1-Pyrroline-5-carboxylate + H2O (R03314). Non-enzymatic.
(4) (S)-1-Pyrroline-5-carboxylate <=> L-Proline. L-Proline + NADP+ <=> (S)-1-Pyrroline-5-carboxylate + NADPH + H+ (R01251, EC 1.5.1.2). Catalysed by pyrroline-5-carboxylate reductase: C380_21960.

Assimilatory nitrate reduction, nitrate => ammonia (module M00531, complete in this genome)
(1) Nitrate <=> Nitrite. Nitrite + Acceptor + H2O <=> Nitrate + Reduced acceptor (R00798, EC 1.7.99.-). Catalysed by nitrate reductase / nitrite oxidoreductase, alpha subunit: C380_02340; nitrate reductase / nitrite oxidoreductase, beta subunit: narH (C380_02345); assimilatory nitrate reductase catalytic subunit: C380_17500; nitrate reductase gamma subunit: C380_02355.
(2) Nitrite <=> Ammonia. Ammonia + 3 NAD+ + 2 H2O <=> Nitrite + 3 NADH + 3 H+ (R00787, EC 1.7.1.4). Catalysed by nitrite reductase [NAD(P)H] small subunit: C380_17495; nitrite reductase [NAD(P)H] large subunit: C380_17485. Alternatively: Ammonia + 3 NADP+ + 2 H2O <=> Nitrite + 3 NADPH + 3 H+ (R00789, EC 1.7.1.4). Catalysed by nitrite reductase [NAD(P)H] small subunit: C380_17495; nitrite reductase [NAD(P)H] large subunit: C380_17485.

Phosphatidylethanolamine (PE) biosynthesis, PA => PS => PE (module M00093, complete in this genome)
(1) Phosphatidate <=> CDP-diacylglycerol. CTP + Phosphatidate <=> Diphosphate + CDP-diacylglycerol (R01799, EC 2.7.7.41). Catalysed by phosphatidate cytidylyltransferase: C380_09125, C380_19970.
(2) CDP-diacylglycerol <=> Phosphatidylserine. CDP-diacylglycerol + L-Serine <=> CMP + Phosphatidylserine (R01800, EC 2.7.8.8). Catalysed by CDP-diacylglycerol---serine O-phosphatidyltransferase: C380_00785, C380_09680.
(3) Phosphatidylserine <=> Phosphatidylethanolamine. Phosphatidylserine <=> Phosphatidylethanolamine + CO2 (R02055, EC 4.1.1.65). Catalysed by phosphatidylserine decarboxylase: psd (C380_13490).

Arginine biosynthesis, ornithine => arginine (module M00844, complete in this genome)
(1) Carbamoyl phosphate + L-Ornithine <=> L-Citrulline. Carbamoyl phosphate + L-Ornithine <=> Orthophosphate + L-Citrulline (R01398, EC 2.1.3.3). Catalysed by ornithine carbamoyltransferase: C380_18645.
(2) L-Citrulline + L-Aspartate <=> N-(L-Arginino)succinate. ATP + L-Citrulline + L-Aspartate <=> AMP + Diphosphate + N-(L-Arginino)succinate (R01954, EC 6.3.4.5). Catalysed by argininosuccinate synthase: C380_13800.
(3) N-(L-Arginino)succinate <=> L-Arginine + Fumarate. N-(L-Arginino)succinate <=> Fumarate + L-Arginine (R01086, EC 4.3.2.1). Catalysed by argininosuccinate lyase: C380_06960, C380_10325, C380_17125.

GDP-Man biosynthesis, Fru-6P => GDP-Man (module M01000, complete in this genome)
(1) D-Fructose 6-phosphate <=> D-Mannose 6-phosphate. D-Mannose 6-phosphate <=> D-Fructose 6-phosphate (R00772, EC 5.3.1.8). Catalysed by mannose-1-phosphate guanylyltransferase / mannose-6-phosphate isomerase: C380_03095.
(2) D-Mannose 6-phosphate <=> D-Mannose 1-phosphate (R01818, EC 5.4.2.8). Catalysed by phosphomannomutase: C380_11675.
(3) D-Mannose 1-phosphate <=> GDP-mannose. GTP + D-Mannose 1-phosphate <=> Diphosphate + GDP-mannose (R00885, EC 2.7.7.13). Catalysed by mannose-1-phosphate guanylyltransferase / mannose-6-phosphate isomerase: C380_03095.

GDP-6-deoxy-Tal biosynthesis, GDP-Man => GDP-6-deoxy-Tal (module M01019, complete in this genome)
(1) GDP-mannose <=> GDP-4-dehydro-6-deoxy-D-mannose. GDP-mannose <=> GDP-4-dehydro-6-deoxy-D-mannose + H2O (R00888, EC 4.2.1.47). Catalysed by GDPmannose 4,6-dehydratase: C380_03135.
(2) GDP-4-dehydro-6-deoxy-D-mannose <=> GDP-6-deoxy-D-talose. GDP-6-deoxy-D-talose + NAD+ <=> GDP-4-dehydro-6-deoxy-D-mannose + NADH + H+ (R03396, EC 1.1.1.135). Catalysed by GDP-6-deoxy-D-talose 4-dehydrogenase: C380_03140. Alternatively: GDP-6-deoxy-D-talose + NADP+ <=> GDP-4-dehydro-6-deoxy-D-mannose + NADPH + H+ (R03398, EC 1.1.1.135). Catalysed by GDP-6-deoxy-D-talose 4-dehydrogenase: C380_03140.

Cysteine biosynthesis, serine => cysteine (module M00021, complete in this genome)
(1) L-Serine <=> O-Acetyl-L-serine. L-Serine + Acetyl-CoA <=> O-Acetyl-L-serine + CoA (R00586, EC 2.3.1.30). Catalysed by serine O-acetyltransferase: C380_17620.
(2) O-Acetyl-L-serine + Hydrogen sulfide <=> L-Cysteine. O-Acetyl-L-serine + Hydrogen sulfide <=> L-Cysteine + Acetate (R00897, EC 2.5.1.47). Catalysed by cysteine synthase: C380_03565, C380_07750.

Glutathione biosynthesis, glutamate => glutathione (module M00118, complete in this genome)
(1) L-Glutamate <=> gamma-L-Glutamyl-L-cysteine. ATP + L-Glutamate + L-Cysteine <=> ADP + Orthophosphate + gamma-L-Glutamyl-L-cysteine (R00894, EC 6.3.2.2). Catalysed by glutamate---cysteine ligase: C380_16775, C380_22385; glutamate---cysteine ligase / carboxylate-amine ligase: C380_22155.
